Sulfur relay system - Pseudomonas protegens CHA0
KEGG pathway pprc04122
Organism: Pseudomonas protegens CHA0 (Prokaryotes > Bacteria > other Gammaproteobacteria > Pseudomonas)
The steps and any description are KEGG's general ones. This genome's genes are matched to them by orthology.
Class: Genetic Information Processing > Folding, sorting and degradation

[Interactions and regulation (reference wiring, genes placed by orthology)]
iscS1/iscS2 activates rhdA/sseA.
iscS1/iscS2 activates tusA/PFLCHA0_c14890 [tusA].
tusA/PFLCHA0_c14890 [tusA] activates tusD.
tusD activates tusC and PFLCHA0_c39300 [tusE].
PFLCHA0_c39300 [tusE] activates mnmA by binding.
moaDE/moaD binds moeB.
moaDE/moaD activates moaE1/moaE2.
iscS1/iscS2 activates moeB.
PFLCHA0_c39290 [tusB] activates tusC.

[Genes]
iscS1 (PFLCHA0_c42130): cysteine desulfurase IscS [K04487; EC 2.8.1.7]
iscS2 (PFLCHA0_c49490): cysteine desulfurase IscS [K04487; EC 2.8.1.7]
rhdA (PFLCHA0_c05620): thiosulfate sulfurtransferase RhdA [K01011; EC 2.8.1.1, 2.8.1.2]
sseA (PFLCHA0_c58170): putative 3-mercaptopyruvate sulfurtransferase SseA [K01011; EC 2.8.1.1, 2.8.1.2]
PFLCHA0_c14890: hypothetical protein [K04085; EC 2.8.1.-]
tusA (PFLCHA0_c19850): sulfurtransferase TusA [K04085; EC 2.8.1.-]
PFLCHA0_c39290: DsrH family protein [K07237]
tusC (PFLCHA0_c39280): protein TusC [K07236]
tusD (PFLCHA0_c39270): sulfurtransferase TusD [K07235; EC 2.8.1.-]
[EC:2.8.1.-]
PFLCHA0_c39300: sulfite reductase, gamma subunit, putative [K11179; EC 2.8.1.-]
mnmA (PFLCHA0_c39490): tRNA-specific 2-thiouridylase MnmA [K00566; EC 2.8.1.13]
moaE1 (PFLCHA0_c10600): molybdopterin synthase catalytic subunit MoaE [K03635; EC 2.8.1.12]
moaE2 (PFLCHA0_c37700): molybdopterin synthase catalytic subunit MoaE [K03635; EC 2.8.1.12]
moaA1 (PFLCHA0_c18410): molybdenum cofactor biosynthesis protein [K03639; EC 4.1.99.22]
moaA2 (PFLCHA0_c37740): molybdenum cofactor biosynthesis protein [K03639; EC 4.1.99.22]
moaDE (PFLCHA0_c10590): molybdenum cofactor biosynthesis protein [K03636]
moaD (PFLCHA0_c37710): molybdopterin converting factor, subunit 1 [K03636]
moeB (PFLCHA0_c51170): sulfur carrier protein moaD adenylyltransferase MoeB [K21029; EC 2.7.7.80]
moaC1 (PFLCHA0_c10580): molybdenum cofactor biosynthesis protein [K03637; EC 4.6.1.17]
